Cardiolipin Biosynthesis CL(10:0/12:0/19:0/i-19:0) (SMP0176628, PW178320)

Organism: Homo sapiens
Category: Metabolite Pathway / Metabolic

Summary:
Cardiolipin (CL) is an important component of the inner mitochondrial membrane where it constitutes about 20% of the total lipid composition. It is essential for the optimal function of numerous enzymes that are involved in mitochondrial energy metabolism (Wikipedia). Cardiolipin biosynthesis occurs mainly in the mitochondria, but there also exists an alternative synthesis route for CDP-diacylglycerol that takes place in the endoplasmic reticulum. This second route may supplement this pathway. All membrane-localized enzymes are coloured dark green in the image. First, dihydroxyacetone phosphate (or glycerone phosphate) from glycolysis is used by the cytosolic enzyme glycerol-3-phosphate dehydrogenase [NAD(+)] to synthesize sn-glycerol 3-phosphate. Second, the mitochondrial outer membrane enzyme glycerol-3-phosphate acyltransferase esterifies an acyl-group to the sn-1 position of sn-glycerol 3-phosphate to form 1-acyl-sn-glycerol 3-phosphate (lysophosphatidic acid or LPA). Third, the enzyme 1-acyl-sn-glycerol-3-phosphate acyltransferase converts LPA into phosphatidic acid (PA or 1,2-diacyl-sn-glycerol 3-phosphate) by esterifying an acyl-group to the sn-2 position of the glycerol backbone. PA is then transferred to the inner mitochondrial membrane to continue cardiolipin synthesis. Fourth, magnesium-dependent phosphatidate cytidylyltransferase catalyzes the conversion of PA into CDP-diacylglycerol. Fifth, CDP-diacylglycerol--glycerol-3-phosphate 3-phosphatidyltransferase synthesizes phosphatidylglycerophosphate (PGP). Sixth, phosphatidylglycerophosphatase and protein-tyrosine phosphatase dephosphorylates PGP to form phosphatidylglycerol (PG). Last, cardiolipin synthase catalyzes the synthesis of cardiolipin by transferring a phosphatidyl group from a second CDP-diacylglycerol to PG. It requires a divalent metal cation cofactor.

References:
PMID 16678169, PMID 21173190, PMID 22409430, PMID 18238778, PMID 24549054, PMID 7772607, PMID 14702039, PMID 17974005